AGORA2 Streptococcus pneumoniae 2081685: Fatty acid synthesis
Organism: Streptococcus pneumoniae 2081685
92 reactions and 3 genes.

1. 10-methyl-undecanoyl-ACPmalonyl-[acyl-carrier-protein] C-acyltransferase (decarboxylating) (3OAS10M11), EC 2.3.1.41
   10-methyl-undecanoyl-ACP + H+ + Malonyl-[acyl-carrier protein] -> 12-methyl-3-oxo-tridecanoyl-ACP + acyl carrier protein + CO2  (cytosol)
   Genes: AMCSP10_RS04370 and AMCSP10_RS04395

2. 12-methyl-3-oxo-tridecanoyl-ACPNADP+ oxidoreductase (3OAR12M13), EC 1.1.1.100
   12-methyl-3-oxo-tridecanoyl-ACP + H+ + NADPH <-> 12-methyl-3-hydroxy-tridecanoyl-ACP + NADP+  (cytosol)
   Genes: AMCSP10_RS04390

3. 12-methyl-tridecanoyl-ACPmalonyl-[acyl-carrier-protein] C-acyltransferase (decarboxylating) (3OAS12M13), EC 2.3.1.41
   12-methyl-tridecanoyl-ACP + H+ + Malonyl-[acyl-carrier protein] -> 14-methyl-3-oxo-pentadecanoyl-ACP + acyl carrier protein + CO2  (cytosol)
   Genes: AMCSP10_RS04395 and AMCSP10_RS04370

4. 14-methyl-3-oxo-pentadecanoyl-ACPNADP+ oxidoreductase (3OAR14M15), EC 1.1.1.100
   14-methyl-3-oxo-pentadecanoyl-ACP + H+ + NADPH <-> 14-methyl-3-hydroxy-pentadecanoyl-ACP + NADP+  (cytosol)
   Genes: AMCSP10_RS04390

5. 2-methylpropionyl-ACPmalonyl-[acyl-carrier-protein] C-acyltransferase (decarboxylating) (3OAS2M3), EC 2.3.1.41
   2-methylpropionyl-ACP,isobutyryl-ACP + H+ + Malonyl-[acyl-carrier protein] -> 4-methyl-3-oxo-pentanoyl-ACP + acyl carrier protein + CO2  (cytosol)
   Genes: AMCSP10_RS04395 and AMCSP10_RS04370

6. 4-methyl-3-oxo-pentanoyl-ACPNADP+ oxidoreductase (3OAR4M5), EC 1.1.1.100
   4-methyl-3-oxo-pentanoyl-ACP + H+ + NADPH <-> 4-methyl-3-hydroxy-pentanoyl-ACP + NADP+  (cytosol)
   Genes: AMCSP10_RS04390

7. 3-methylbutanoyl-ACPmalonyl-[acyl-carrier-protein] C-acyltransferase (decarboxylating) (3OAS3M4), EC 2.3.1.41
   3-methylbutanoyl-ACP,isovaleryl-ACP + H+ + Malonyl-[acyl-carrier protein] -> 5-methyl-3-oxo-hexanoyl-ACP + acyl carrier protein + CO2  (cytosol)
   Genes: AMCSP10_RS04395 and AMCSP10_RS04370

8. 5-methyl-3-oxo-hexanoyl-ACPNADP+ oxidoreductase (3OAR5M6), EC 1.1.1.100
   5-methyl-3-oxo-hexanoyl-ACP + H+ + NADPH <-> 5-methyl-3-hydroxy-hexanoyl-ACP + NADP+  (cytosol)
   Genes: AMCSP10_RS04390

9. 5-methyl-3-hydroxy-hexanoyl-ACP hydro-lyase (3HAD5M6), EC 4.2.1.59
   5-methyl-3-hydroxy-hexanoyl-ACP -> 5-methyl-trans-hex-2-enoyl-ACP + H2O  (cytosol)

10. 5mthex2eACP[c][e]:nad[c]P+ oxidoreductase (A-specific) (EAR5M6), EC 1.3.1.10
   5-methyl-trans-hex-2-enoyl-ACP + H+ + NADPH -> 5-methyl-hexanoyl-ACP + NADP+  (cytosol)

11. 5-methyl-hexanoyl-ACPmalonyl-[acyl-carrier-protein] C-acyltransferase (decarboxylating) (3OAS5M6), EC 2.3.1.41
   5-methyl-hexanoyl-ACP + H+ + Malonyl-[acyl-carrier protein] -> 7-methyl-3-oxo-octanoyl-ACP + acyl carrier protein + CO2  (cytosol)
   Genes: AMCSP10_RS04395 and AMCSP10_RS04370

12. 7-methyl-3-oxo-octanoyl-ACPNADP+ oxidoreductase (3OAR7M8), EC 1.1.1.100
   7-methyl-3-oxo-octanoyl-ACP + H+ + NADPH <-> 7-methyl-3-hydroxy-octanoyl-ACP + NADP+  (cytosol)
   Genes: AMCSP10_RS04390

13. 7-methyl-3-hydroxy-octanoyl-ACP hydro-lyase (3HAD7M8), EC 4.2.1.59
   7-methyl-3-hydroxy-octanoyl-ACP -> 7-methyl-trans-oct-2-enoyl-ACP + H2O  (cytosol)

14. 7mtoct2eACP[c][e]:nad[c]P+ oxidoreductase (A-specific) (EAR7M8), EC 1.3.1.10
   7-methyl-trans-oct-2-enoyl-ACP + H+ + NADPH -> 7-methyl-octanoyl-ACP + NADP+  (cytosol)

15. 7-methyl-octanoyl-ACPmalonyl-[acyl-carrier-protein] C-acyltransferase (decarboxylating) (3OAS7M8), EC 2.3.1.41
   7-methyl-octanoyl-ACP + H+ + Malonyl-[acyl-carrier protein] -> 9-methyl-3-oxo-decanoyl-ACP + acyl carrier protein + CO2  (cytosol)
   Genes: AMCSP10_RS04395 and AMCSP10_RS04370

16. 9-methyl-3-oxo-decanoyl-ACPNADP+ oxidoreductase (3OAR9M10), EC 1.1.1.100
   9-methyl-3-oxo-decanoyl-ACP + H+ + NADPH <-> 9-methyl-3-hydroxy-decanoyl-ACP + NADP+  (cytosol)
   Genes: AMCSP10_RS04390

17. 9-methyl-3-hydroxy-decanoyl-ACP hydro-lyase (3HAD9M10), EC 4.2.1.59
   9-methyl-3-hydroxy-decanoyl-ACP -> 9-methyl-trans-dec-2-enoyl-ACP + H2O  (cytosol)

18. 9-methyl-trans-dec-2-enoyl-ACPNAD+ oxidoreductase (A-specific) (EAR9M10x), EC 1.3.1.9
   9-methyl-trans-dec-2-enoyl-ACP + H+ + NADH -> 9-methyl-decanoyl-ACP + NAD+  (cytosol)

19. 9-methyl-decanoyl-ACPmalonyl-[acyl-carrier-protein] C-acyltransferase (decarboxylating) (3OAS9M10), EC 2.3.1.41
   9-methyl-decanoyl-ACP + H+ + Malonyl-[acyl-carrier protein] -> 11-methyl-3-oxo-dodecanoyl-ACP + acyl carrier protein + CO2  (cytosol)
   Genes: AMCSP10_RS04370 and AMCSP10_RS04395

20. 11-methyl-3-oxo-dodecanoyl-ACPNADP+ oxidoreductase (3OAR11M12), EC 1.1.1.100
   11-methyl-3-oxo-dodecanoyl-ACP + H+ + NADPH <-> 11-methyl-3-hydroxy-dodecanoyl-ACP + NADP+  (cytosol)
   Genes: AMCSP10_RS04390

21. 11-methyl-3-hydroxy-dodecanoyl-ACP hydro-lyase (3HAD11M12), EC 4.2.1.59
   11-methyl-3-hydroxy-dodecanoyl-ACP -> 11-methyl-trans-dodec-2-enoyl-ACP + H2O  (cytosol)

22. 11-methyl-trans-dodec-2-enoyl-ACPNAD+ oxidoreductase (A-specific) (EAR11M12x), EC 1.3.1.9
   11-methyl-trans-dodec-2-enoyl-ACP + H+ + NADH -> 11-methyl-dodecanoyl-ACP + NAD+  (cytosol)

23. 11-methyl-dodecanoyl-ACPmalonyl-[acyl-carrier-protein] C-acyltransferase (decarboxylating) (3OAS11M12), EC 2.3.1.41
   11-methyl-dodecanoyl-ACP + H+ + Malonyl-[acyl-carrier protein] -> 13-methyl-3-oxo-tetra-decanoyl-ACP + acyl carrier protein + CO2  (cytosol)
   Genes: AMCSP10_RS04395 and AMCSP10_RS04370

24. 13-methyl-3-oxo-tetra-decanoyl-ACPNADP+ oxidoreductase (3OAR13M14), EC 1.1.1.100
   13-methyl-3-oxo-tetra-decanoyl-ACP + H+ + NADPH <-> 13-methyl-3-hydroxy-tetra-decanoyl-ACP + NADP+  (cytosol)
   Genes: AMCSP10_RS04390

25. 13-methyl-3-hydroxy-tetra-decanoyl-ACP hydro-lyase (3HAD13M14), EC 4.2.1.59
   13-methyl-3-hydroxy-tetra-decanoyl-ACP -> 13-methyl-trans-tetra-dec-2-enoyl-ACP + H2O  (cytosol)

26. 13-methyl-trans-tetra-dec-2-enoyl-ACPNAD+ oxidoreductase (A-specific) (EAR13M14x), EC 1.3.1.9
   13-methyl-trans-tetra-dec-2-enoyl-ACP + H+ + NADH -> 13-methyl-tetra-decanoyl-ACP + NAD+  (cytosol)

27. 13-methyl-tetra-decanoyl-ACPmalonyl-[acyl-carrier-protein] C-acyltransferase (decarboxylating) (3OAS13M14), EC 2.3.1.41
   13-methyl-tetra-decanoyl-ACP + H+ + Malonyl-[acyl-carrier protein] -> 15-methyl-3-oxo-hexa-decanoyl-ACP + acyl carrier protein + CO2  (cytosol)
   Genes: AMCSP10_RS04395 and AMCSP10_RS04370

28. 15-methyl-3-oxo-hexa-decanoyl-ACPNADP+ oxidoreductase (3OAR15M16), EC 1.1.1.100
   15-methyl-3-oxo-hexa-decanoyl-ACP + H+ + NADPH <-> 15-methyl-3-hydroxy-hexa-decanoyl-ACP + NADP+  (cytosol)
   Genes: AMCSP10_RS04390

29. 15-methyl-3-hydroxy-hexa-decanoyl-ACP hydro-lyase (3HAD15M16), EC 4.2.1.59
   15-methyl-3-hydroxy-hexa-decanoyl-ACP -> 15-methyl-trans-hexa-dec-2-enoyl-ACP + H2O  (cytosol)

30. 15mtpalm2eACP[c][e]:nad[c]P+ oxidoreductase (A-specific) (EAR15M16), EC 1.3.1.10
   15-methyl-trans-hexa-dec-2-enoyl-ACP + H+ + NADPH -> 15-methyl-hexa-decanoyl-ACP + NADP+  (cytosol)

31. 4-methyl-3-oxo-hexanoyl-ACPmalonyl-[acyl-carrier-protein] C-acyltransferase (decarboxylating) (3OAS4M3O6), EC 2.3.1.41
   2-methylbutanoyl-ACP,2-methylbutyryl-ACP + H+ + Malonyl-[acyl-carrier protein] -> 4-methyl-3-oxo-hexanoyl-ACP + acyl carrier protein + CO2  (cytosol)
   Genes: AMCSP10_RS04395 and AMCSP10_RS04370

32. 4-methyl-3-oxo-hexanoyl-ACPNADP+ oxidoreductase (3OAR4M6), EC 1.1.1.100
   4-methyl-3-oxo-hexanoyl-ACP + H+ + NADPH <-> 4-methyl-3-hydroxy-hexanoyl-ACP + NADP+  (cytosol)
   Genes: AMCSP10_RS04390

33. 4-methyl-3-hydroxy-hexanoyl-ACP hydro-lyase (3HAD4M6), EC 4.2.1.59
   4-methyl-3-hydroxy-hexanoyl-ACP -> 4-methyl-trans-hex-2-enoyl-ACP + H2O  (cytosol)

34. 4mthex2eACP[c][e]:nad[c]P+ oxidoreductase (A-specific) (EAR4M6), EC 1.3.1.10
   4-methyl-trans-hex-2-enoyl-ACP + H+ + NADPH -> 4-methyl-hexanoyl-ACP + NADP+  (cytosol)

35. 4-methyl-hexanoyl-ACPmalonyl-[acyl-carrier-protein] C-acyltransferase (decarboxylating) (3OAS4M6), EC 2.3.1.41
   4-methyl-hexanoyl-ACP + H+ + Malonyl-[acyl-carrier protein] -> 6-methyl-3-oxo-octanoyl-ACP + acyl carrier protein + CO2  (cytosol)
   Genes: AMCSP10_RS04370 and AMCSP10_RS04395

36. 6-methyl-3-oxo-octanoyl-ACPNADP+ oxidoreductase (3OAR6M8), EC 1.1.1.100
   6-methyl-3-oxo-octanoyl-ACP + H+ + NADPH <-> 6-methyl-3-hydroxy-octanoyl-ACP + NADP+  (cytosol)
   Genes: AMCSP10_RS04390

37. 6-methyl-3-hydroxy-octanoyl-ACP hydro-lyase (3HAD6M8), EC 4.2.1.59
   6-methyl-3-hydroxy-octanoyl-ACP -> 6-methyl-trans-oct-2-enoyl-ACP + H2O  (cytosol)

38. 6-methyl-trans-oct-2-enoyl-ACPNAD+ oxidoreductase (A-specific) (EAR6M8x), EC 1.3.1.9
   6-methyl-trans-oct-2-enoyl-ACP + H+ + NADH -> 6-methyl-octanoyl-ACP + NAD+  (cytosol)

39. 6-methyl-octanoyl-ACPmalonyl-[acyl-carrier-protein] C-acyltransferase (decarboxylating) (3OAS6M8), EC 2.3.1.41
   6-methyl-octanoyl-ACP + H+ + Malonyl-[acyl-carrier protein] -> 8-methyl-3-oxo-decanoyl-ACP + acyl carrier protein + CO2  (cytosol)
   Genes: AMCSP10_RS04395 and AMCSP10_RS04370

40. 8-methyl-3-oxo-decanoyl-ACPNADP+ oxidoreductase (3OAR8M10), EC 1.1.1.100
   8-methyl-3-oxo-decanoyl-ACP + H+ + NADPH <-> 8-methyl-3-hydroxy-decanoyl-ACP + NADP+  (cytosol)
   Genes: AMCSP10_RS04390

41. 8-methyl-3-hydroxy-decanoyl-ACP hydro-lyase (3HAD8M10), EC 4.2.1.59
   8-methyl-3-hydroxy-decanoyl-ACP -> 8-methyl-trans-dec-2-enoyl-ACP + H2O  (cytosol)

42. 8-methyl-trans-dec-2-enoyl-ACPNAD+ oxidoreductase (A-specific) (EAR8M10x), EC 1.3.1.9
   8-methyl-trans-dec-2-enoyl-ACP + H+ + NADH -> 8-methyl-decanoyl-ACP + NAD+  (cytosol)

43. 8-methyl-decanoyl-ACPmalonyl-[acyl-carrier-protein] C-acyltransferase (decarboxylating) (3OAS8M10), EC 2.3.1.41
   8-methyl-decanoyl-ACP + H+ + Malonyl-[acyl-carrier protein] -> 10-methyl-3-oxo-dodecanoyl-ACP + acyl carrier protein + CO2  (cytosol)
   Genes: AMCSP10_RS04395 and AMCSP10_RS04370

44. 10-methyl-3-oxo-dodecanoyl-ACPNADP+ oxidoreductase (3OAR10M12), EC 1.1.1.100
   10-methyl-3-oxo-dodecanoyl-ACP + H+ + NADPH <-> 10-methyl-3-hydroxy-dodecanoyl-ACP + NADP+  (cytosol)
   Genes: AMCSP10_RS04390

45. 10-methyl-3-hydroxy-dodecanoyl-ACP hydro-lyase (3HAD10M12), EC 4.2.1.59
   10-methyl-3-hydroxy-dodecanoyl-ACP -> 10-methyl-trans-dodec-2-enoyl-ACP + H2O  (cytosol)

46. 10mtddec2eACP[c][e]:nad[c]P+ oxidoreductase (A-specific) (EAR10M12), EC 1.3.1.10
   10-methyl-trans-dodec-2-enoyl-ACP + H+ + NADPH -> 10-methyl-dodecanoyl-ACP + NADP+  (cytosol)

47. 10-methyl-dodecanoyl-ACPmalonyl-[acyl-carrier-protein] C-acyltransferase (decarboxylating) (3OAS10M12), EC 2.3.1.41
   10-methyl-dodecanoyl-ACP + H+ + Malonyl-[acyl-carrier protein] -> 12-methyl-3-oxo-tetra-decanoyl-ACP + acyl carrier protein + CO2  (cytosol)
   Genes: AMCSP10_RS04370 and AMCSP10_RS04395

48. 12-methyl-3-oxo-tetra-decanoyl-ACPNADP+ oxidoreductase (3OAR12M14), EC 1.1.1.100
   12-methyl-3-oxo-tetra-decanoyl-ACP + H+ + NADPH <-> 12-methyl-3-hydroxy-tetra-decanoyl-ACP + NADP+  (cytosol)
   Genes: AMCSP10_RS04390

49. 12-methyl-3-hydroxy-tetra-decanoyl-ACP hydro-lyase (3HAD12M14), EC 4.2.1.59
   12-methyl-3-hydroxy-tetra-decanoyl-ACP -> 12-methyl-trans-tetra-dec-2-enoyl-ACP + H2O  (cytosol)

50. 12-methyl-trans-tetra-dec-2-enoyl-ACPNAD+ oxidoreductase (A-specific) (EAR12M14x), EC 1.3.1.9
   12-methyl-trans-tetra-dec-2-enoyl-ACP + H+ + NADH -> 12-methyl-tetra-decanoyl-ACP + NAD+  (cytosol)

51. 12-methyl-tetra-decanoyl-ACPmalonyl-[acyl-carrier-protein] C-acyltransferase (decarboxylating) (3OAS12M14), EC 2.3.1.41
   12-methyl-tetra-decanoyl-ACP + H+ + Malonyl-[acyl-carrier protein] -> 14-methyl-3-oxo-hexa-decanoyl-ACP + acyl carrier protein + CO2  (cytosol)
   Genes: AMCSP10_RS04370 and AMCSP10_RS04395

52. 14-methyl-3-oxo-hexa-decanoyl-ACPNADP+ oxidoreductase (3OAR14M16), EC 1.1.1.100
   14-methyl-3-oxo-hexa-decanoyl-ACP + H+ + NADPH <-> 14-methyl-3-hydroxy-hexa-decanoyl-ACP + NADP+  (cytosol)
   Genes: AMCSP10_RS04390

53. 14-methyl-3-hydroxy-hexa-decanoyl-ACP hydro-lyase (3HAD14M16), EC 4.2.1.59
   14-methyl-3-hydroxy-hexa-decanoyl-ACP -> 14-methyl-trans-hexa-dec-2-enoyl-ACP + H2O  (cytosol)

54. 14mtpalm2eACP[c][e]:nad[c]P+ oxidoreductase (A-specific) (EAR14M16), EC 1.3.1.10
   14-methyl-trans-hexa-dec-2-enoyl-ACP + H+ + NADPH -> 14-methyl-hexa-decanoyl-ACP + NADP+  (cytosol)

55. 4-methyl-pentanoyl-ACPmalonyl-[acyl-carrier-protein] C-acyltransferase (decarboxylating) (3OAS4M5), EC 2.3.1.41
   4-methyl-pentanoyl-ACP + H+ + Malonyl-[acyl-carrier protein] -> 6-methyl-3-oxo-heptanoyl-ACP + acyl carrier protein + CO2  (cytosol)
   Genes: AMCSP10_RS04370 and AMCSP10_RS04395

56. 6-methyl-3-oxo-heptanoyl-ACPNADP+ oxidoreductase (3OAR6M7), EC 1.1.1.100
   6-methyl-3-oxo-heptanoyl-ACP + H+ + NADPH <-> 6-methyl-3-hydroxy-heptanoyl-ACP + NADP+  (cytosol)
   Genes: AMCSP10_RS04390

57. 6-methyl-heptanoyl-ACPmalonyl-[acyl-carrier-protein] C-acyltransferase (decarboxylating) (3OAS6M7), EC 2.3.1.41
   6-methyl-heptanoyl-ACP + H+ + Malonyl-[acyl-carrier protein] -> 8-methyl-3-oxo-nonanoyl-ACP + acyl carrier protein + CO2  (cytosol)
   Genes: AMCSP10_RS04395 and AMCSP10_RS04370

58. 8-methyl-3-oxo-nonanoyl-ACPNADP+ oxidoreductase (3OAR8M9), EC 1.1.1.100
   8-methyl-3-oxo-nonanoyl-ACP + H+ + NADPH <-> 8-methyl-3-hydroxy-nonanoyl-ACP + NADP+  (cytosol)
   Genes: AMCSP10_RS04390

59. 8-methyl-nonanoyl-ACPmalonyl-[acyl-carrier-protein] C-acyltransferase (decarboxylating) (3OAS8M9), EC 2.3.1.41
   8-methyl-nonanoyl-ACP + H+ + Malonyl-[acyl-carrier protein] -> 10-methyl-3-oxo-undecanoyl-ACP + acyl carrier protein + CO2  (cytosol)
   Genes: AMCSP10_RS04370 and AMCSP10_RS04395

60. 10-methyl-3-oxo-undecanoyl-ACPNADP+ oxidoreductase (3OAR10M11), EC 1.1.1.100
   10-methyl-3-oxo-undecanoyl-ACP + H+ + NADPH <-> 10-methyl-3-hydroxy-undecanoyl-ACP + NADP+  (cytosol)
   Genes: AMCSP10_RS04390

61. beta-ketoacyl-ACP synthase (KAS14), EC 2.3.1.41
   Acetyl-ACP + H+ + Malonyl-[acyl-carrier protein] -> acyl carrier protein + Acetoacetyl-ACP + CO2  (cytosol)
   Genes: AMCSP10_RS04370 and AMCSP10_RS04395

62. 3-oxoacyl-[acyl-carrier-protein] reductase (n-C4:0) (3OAR40), EC 1.1.1.100
   Acetoacetyl-ACP + H+ + NADPH <-> (3R)-3-Hydroxyacyl-[acyl-carrier protein] + NADP+  (cytosol)
   Genes: AMCSP10_RS04390

63. 3-hydroxyacyl-[acyl-carrier-protein] dehydratase (n-C4:0) (3HAD40), EC 4.2.1.59
   (3R)-3-Hydroxyacyl-[acyl-carrier protein] -> But-2-enoyl-[acyl-carrier protein] + H2O  (cytosol)

64. enoyl-[acyl-carrier-protein] reductase (NADH) (n-C4:0) (EAR40x), EC 1.3.1.9
   But-2-enoyl-[acyl-carrier protein] + H+ + NADH -> Butyryl-ACP (n-C4:0ACP) + NAD+  (cytosol)

65. 3-oxoacyl-[acyl-carrier-protein] synthase (n-C6:0) (3OAS60), EC 2.3.1.41
   Butyryl-ACP (n-C4:0ACP) + H+ + Malonyl-[acyl-carrier protein] -> 3-Oxohexanoyl-[acyl-carrier protein] + acyl carrier protein + CO2  (cytosol)
   Genes: AMCSP10_RS04370 and AMCSP10_RS04395

66. 3-oxoacyl-[acyl-carrier-protein] reductase (n-C6:0) (3OAR60), EC 1.1.1.100
   3-Oxohexanoyl-[acyl-carrier protein] + H+ + NADPH <-> (R)-3-Hydroxyhexanoyl-[acyl-carrier protein] + NADP+  (cytosol)
   Genes: AMCSP10_RS04390

67. 3-hydroxyacyl-[acyl-carrier-protein] dehydratase (n-C6:0) (3HAD60), EC 4.2.1.59
   (R)-3-Hydroxyhexanoyl-[acyl-carrier protein] -> H2O + trans-Hex-2-enoyl-[acyl-carrier protein]  (cytosol)

68. enoyl-[acyl-carrier-protein] reductase (NADH) (n-C6:0) (EAR60x), EC 1.3.1.9
   H+ + NADH + trans-Hex-2-enoyl-[acyl-carrier protein] -> Hexanoyl-ACP (n-C6:0ACP) + NAD+  (cytosol)

69. 3-oxoacyl-[acyl-carrier-protein] synthase (n-C8:0) (3OAS80), EC 2.3.1.41
   H+ + Hexanoyl-ACP (n-C6:0ACP) + Malonyl-[acyl-carrier protein] -> 3-Oxooctanoyl-[acyl-carrier protein] + acyl carrier protein + CO2  (cytosol)
   Genes: AMCSP10_RS04395 and AMCSP10_RS04370

70. 3-oxoacyl-[acyl-carrier-protein] reductase (n-C8:0) (3OAR80), EC 1.1.1.100
   3-Oxooctanoyl-[acyl-carrier protein] + H+ + NADPH <-> (R)-3-Hydroxyoctanoyl-[acyl-carrier protein] + NADP+  (cytosol)
   Genes: AMCSP10_RS04390

71. 3-hydroxyacyl-[acyl-carrier-protein] dehydratase (n-C8:0) (3HAD80), EC 4.2.1.59
   (R)-3-Hydroxyoctanoyl-[acyl-carrier protein] -> H2O + trans-Oct-2-enoyl-[acyl-carrier protein]  (cytosol)

72. enoyl-[acyl-carrier-protein] reductase (NADH) (n-C8:0) (EAR80x), EC 1.3.1.9
   H+ + NADH + trans-Oct-2-enoyl-[acyl-carrier protein] -> NAD+ + Octanoyl-ACP (n-C8:0ACP)  (cytosol)

73. 3-oxoacyl-[acyl-carrier-protein] synthase (n-C10:0) (3OAS100), EC 2.3.1.41
   H+ + Malonyl-[acyl-carrier protein] + Octanoyl-ACP (n-C8:0ACP) -> 3-Oxodecanoyl-[acyl-carrier protein] + acyl carrier protein + CO2  (cytosol)
   Genes: AMCSP10_RS04370 and AMCSP10_RS04395

74. 3-oxoacyl-[acyl-carrier-protein] reductase (n-C10:0) (3OAR100), EC 1.1.1.100
   3-Oxodecanoyl-[acyl-carrier protein] + H+ + NADPH <-> (R)-3-Hydroxydecanoyl-[acyl-carrier protein] + NADP+  (cytosol)
   Genes: AMCSP10_RS04390

75. 3-hydroxyacyl-[acyl-carrier-protein] dehydratase (n-C10:0) (3HAD100), EC 4.2.1.59
   (R)-3-Hydroxydecanoyl-[acyl-carrier protein] -> H2O + trans-Dec-2-enoyl-[acyl-carrier protein]  (cytosol)

76. enoyl-[acyl-carrier-protein] reductase (NADH) (n-C10:0) (EAR100x), EC 1.3.1.9
   H+ + NADH + trans-Dec-2-enoyl-[acyl-carrier protein] -> Decanoyl-ACP (n-C10:0ACP) + NAD+  (cytosol)

77. 3-oxoacyl-[acyl-carrier-protein] synthase (n-C12:0) (3OAS120), EC 2.3.1.41
   Decanoyl-ACP (n-C10:0ACP) + H+ + Malonyl-[acyl-carrier protein] -> 3-Oxododecanoyl-[acyl-carrier protein] + acyl carrier protein + CO2  (cytosol)
   Genes: AMCSP10_RS04370 and AMCSP10_RS04395

78. 3-oxoacyl-[acyl-carrier-protein] reductase (n-C12:0) (3OAR120), EC 1.1.1.100
   3-Oxododecanoyl-[acyl-carrier protein] + H+ + NADPH <-> (R)-3-Hydroxydodecanoyl-[acyl-carrier protein] + NADP+  (cytosol)
   Genes: AMCSP10_RS04390

79. 3-hydroxyacyl-[acyl-carrier-protein] dehydratase (n-C12:0) (3HAD120), EC 4.2.1.59
   (R)-3-Hydroxydodecanoyl-[acyl-carrier protein] -> H2O + trans-Dodec-2-enoyl-[acyl-carrier protein]  (cytosol)

80. enoyl-[acyl-carrier-protein] reductase (NADH) (n-C12:0) (EAR120x), EC 1.3.1.9
   H+ + NADH + trans-Dodec-2-enoyl-[acyl-carrier protein] -> Dodecanoyl-ACP (n-C12:0ACP) + NAD+  (cytosol)

81. 3-oxoacyl-[acyl-carrier-protein] synthase (n-C14:0) (3OAS140), EC 2.3.1.41
   Dodecanoyl-ACP (n-C12:0ACP) + H+ + Malonyl-[acyl-carrier protein] -> 3-Oxotetradecanoyl-[acyl-carrier protein] + acyl carrier protein + CO2  (cytosol)
   Genes: AMCSP10_RS04395 and AMCSP10_RS04370

82. 3-oxoacyl-[acyl-carrier-protein] reductase (n-C14:0) (3OAR140), EC 1.1.1.100
   3-Oxotetradecanoyl-[acyl-carrier protein] + H+ + NADPH <-> (R)-3-Hydroxytetradecanoyl-[acyl-carrier protein] + NADP+  (cytosol)
   Genes: AMCSP10_RS04390

83. 3-hydroxyacyl-[acyl-carrier-protein] dehydratase (n-C14:0) (3HAD140), EC 4.2.1.59
   (R)-3-Hydroxytetradecanoyl-[acyl-carrier protein] -> H2O + trans-Tetradec-2-enoyl-[acyl-carrier protein]  (cytosol)

84. enoyl-[acyl-carrier-protein] reductase (NADH) (n-C14:0) (EAR140x), EC 1.3.1.9
   H+ + NADH + trans-Tetradec-2-enoyl-[acyl-carrier protein] -> Myristoyl-ACP (n-C14:0ACP) + NAD+  (cytosol)

85. 3-oxoacyl-[acyl-carrier-protein] synthase (n-C16:0) (3OAS160), EC 2.3.1.41
   H+ + Malonyl-[acyl-carrier protein] + Myristoyl-ACP (n-C14:0ACP) -> 3-Oxohexadecanoyl-[acyl-carrier protein] + acyl carrier protein + CO2  (cytosol)
   Genes: AMCSP10_RS04370 and AMCSP10_RS04395

86. 3-oxoacyl-[acyl-carrier-protein] reductase (n-C16:0) (3OAR160), EC 1.1.1.100
   3-Oxohexadecanoyl-[acyl-carrier protein] + H+ + NADPH <-> R-3-hydroxypalmitoyl-[acyl-carrier protein] + NADP+  (cytosol)
   Genes: AMCSP10_RS04390

87. 3-hydroxyacyl-[acyl-carrier-protein] dehydratase (n-C16:0) (3HAD160), EC 4.2.1.59
   R-3-hydroxypalmitoyl-[acyl-carrier protein] -> H2O + trans-Hexadec-2-enoyl-[acyl-carrier protein]  (cytosol)

88. enoyl-[acyl-carrier-protein] reductase (NADH) (n-C16:0) (EAR160x), EC 1.3.1.9
   H+ + NADH + trans-Hexadec-2-enoyl-[acyl-carrier protein] -> NAD+ + Palmitoyl-ACP (n-C16:0ACP)  (cytosol)

89. 3-oxoacyl-[acyl-carrier-protein] synthase (n-C18:0) (3OAS180), EC 2.3.1.41
   H+ + Malonyl-[acyl-carrier protein] + Palmitoyl-ACP (n-C16:0ACP) -> 3-Oxooctadecanoyl-[acyl-carrier protein] + acyl carrier protein + CO2  (cytosol)
   Genes: AMCSP10_RS04395 and AMCSP10_RS04370

90. 3-oxoacyl-[acyl-carrier-protein] reductase (n-C18:0) (3OAR180), EC 1.1.1.100
   3-Oxooctadecanoyl-[acyl-carrier protein] + H+ + NADPH <-> (R)-3-Hydroxyoctadecanoyl-[acyl-carrier protein] + NADP+  (cytosol)
   Genes: AMCSP10_RS04390

91. 3-hydroxyacyl-[acyl-carrier-protein] dehydratase (n-C18:0) (3HAD180), EC 4.2.1.59
   (R)-3-Hydroxyoctadecanoyl-[acyl-carrier protein] -> H2O + trans-octadec-2-enoyl-[acyl-carrier protein]  (cytosol)

92. enoyl-[acyl-carrier-protein] reductase (NADH) (n-C18:0) (EAR180x), EC 1.3.1.9
   H+ + NADH + trans-octadec-2-enoyl-[acyl-carrier protein] -> NAD+ + Octadecanoyl-ACP (n-C18:0ACP)  (cytosol)

Genes: AMCSP10_RS04390, AMCSP10_RS04370, AMCSP10_RS04395